Path2Models BMID000000141399: Reactions with no subsystem (part 3 of 5)
Organism: Dechloromonas aromatica (strain RCB)
687 reactions and 527 genes.

265. RXN-13909
   q-10-formyldihydrofolate: C20H19N7O7 + NADH(2-) + H(+) ⇌ 10-formyltetrahydrofolate(2-) + NAD(+)  (intracellular)
   Genes: MetaCyc_GI5B_1925_MONOMER

266. MNXR62026_i, EC 2.1.2.9
   (6S)-5,6,7,8-tetrahydrofolate + N-formylmethionyl-tRNA(fMet) ⇌ 10-formyltetrahydrofolate(2-) + L-methionyl-tRNA(fMet)  (intracellular)
   Genes: MetaCyc_GI5B_22_MONOMER

267. MNXR63156_i, EC 1.2.1.10
   H(+) + NADH(2-) + isobutyryl-CoA ⇌ CoA + isobutyraldehyde + NAD(+)  (intracellular)
   Genes: MetaCyc_GI5B_940_MONOMER or MetaCyc_GI5B_1406_MONOMER or MetaCyc_GI5B_3312_MONOMER or MetaCyc_GI5B_3861_MONOMER or MetaCyc_GI5B_3885_MONOMER

268. MNXR37719_i, EC 1.5.1.-
   5,6,7,8-tetrahydrobiopterin + NAD(+) ⇌ H(+) + NADH(2-) + 7,8-dihydrobiopterin  (intracellular)

269. MNXR37718_i, EC 4.2.1.96
   4a-hydroxytetrahydrobiopterin ⇌ H2O + 7,8-dihydrobiopterin  (intracellular)
   Genes: MetaCyc_GI5B_467_MONOMER

270. MNXR61443_i, EC 1.1.1.178
   H(+) + NADH(2-) + 2-methylacetoacetyl-CoA(4-) ⇌ 2-methyl-3-hydroxybutyryl-CoA + NAD(+)  (intracellular)
   Genes: MetaCyc_GI5B_734_MONOMER

271. MNXR64201_i, EC 4.2.1.17
   H2O + 2-methylbut-2-enoyl-CoA ⇌ 2-methyl-3-hydroxybutyryl-CoA  (intracellular)
   Genes: MetaCyc_GI5B_2160_MONOMER or MetaCyc_GI5B_4090_MONOMER or MetaCyc_GI5B_96_MONOMER or MetaCyc_GI5B_182_MONOMER or MetaCyc_GI5B_384_MONOMER or MetaCyc_GI5B_395_MONOMER or MetaCyc_GI5B_396_MONOMER or MetaCyc_GI5B_575_MONOMER or MetaCyc_GI5B_2417_MONOMER or MetaCyc_GI5B_3395_MONOMER

272. 3-methyl-2-oxobutanoate:NAD+ oxidoreductase (CoA-mehtylpropanoylating), EC 1.2.1.25
   CoA + 3-methyl-2-oxobutanoate + NAD(+) ⇌ NADH(2-) + CO(2) + isobutyryl-CoA  (intracellular)
   Genes: MetaCyc_GI5B_3777_MONOMER

273. MNXR62608_i, EC 4.1.1.32
   CO(2) + phosphoenolpyruvate + IDP ⇌ ITP(3-) + oxaloacetate  (intracellular)
   Genes: MetaCyc_GI5B_688_MONOMER

274. citrate oxaloacetate-lyase (forming acetate from the pro-S carboxymethyl group of citrate), EC 4.1.3.6
   citrate ⇌ acetate + oxaloacetate  (intracellular)
   Genes: Daro_2868 or Daro_2860

275. O3-acetyl-L-serine:thiosulfate 2-amino-2-carboxyethyltransferase (reducing, L-cysteine-forming), EC 2.5.1.47, 2.5.1.49, 4.2.99.8
   H(+) + thioredoxin + trioxidosulfanidosulfate(1-) + O-acetyl-L-serine zwitterion ⇌ thioredoxin disulfide + acetate + L-cysteine zwitterion + HSO(3)(-)  (intracellular)
   Genes: Daro_1287 or Daro_2138 or Daro_4128 or Daro_2851

276. O-acetyl-L-homoserine:methanethiol 3-amino-3-carboxypropyltransferase, EC 2.5.1.49, 4.2.99.10
   H(+) + acetate + L-methionine zwitterion ⇌ methanethiol + O-acetyl-L-homoserine zwitterion  (intracellular)
   Genes: MetaCyc_GI5B_2922_MONOMER

277. RXN-14007
   1-methylthio-xylulose 5-phosphate: C6H11O7PS + 2 H(+) ⇌ 1-deoxy-D-xylulose 5-phosphate(2-) + methanethiol  (intracellular)

278. R07464
   4-methyl-5-(2-phosphonatooxyethyl)thiazole(2-) ⇌ C15815 + 1-deoxy-D-xylulose 5-phosphate(2-) + L-tyrosine zwitterion  (intracellular)
   Genes: Daro_3861

279. R07465
   2-iminoacetate + C15815 + L-tyrosine zwitterion ⇌ 4-methyl-5-(2-phosphonatooxyethyl)thiazole(2-)  (intracellular)
   Genes: Daro_3861

280. MNXR24802_i, EC 2.8.1.10
   2-iminoacetate + 1-deoxy-D-xylulose 5-phosphate(2-) + a thiocarboxy-adenylated-[ThiS-Protein] ⇌ a ThiS sulfur-carrier protein + 2 H2O + (R,Z)- 2-(2-carboxy-4-methylthiazol-5(2H)-ylidene)ethyl phosphate  (intracellular)
   Genes: MetaCyc_GI5B_3939_MONOMER

281. MNXR24017_i, EC 2.7.7.73
   diphosphate(3-) + a carboxy-adenylated-[ThiS sulfur-carrier protein] ⇌ a ThiS sulfur-carrier protein + ATP  (intracellular)

282. MNXR62641_i, EC 2.5.1.3
   2 H(+) + 2-Methyl-4-amino-5-hydroxymethylpyrimidine diphosphate + (R,Z)- 2-(2-carboxy-4-methylthiazol-5(2H)-ylidene)ethyl phosphate ⇌ diphosphate(3-) + CO(2) + thiamine(1+) monophosphate(2-)  (intracellular)

283. MNXR62640_i, EC 2.5.1.3
   2 H(+) + 2-Methyl-4-amino-5-hydroxymethylpyrimidine diphosphate + 2-(2-carboxy-4-methylthiazol-5-yl)ethyl phosphate ⇌ diphosphate(3-) + CO(2) + thiamine(1+) monophosphate(2-)  (intracellular)

284. MNXR47463_i, EC 2.3.1.41
   CO(2) + an acetoacetyl-[acp] + holo-[acyl-carrier protein] ⇌ acetyl-[acyl-carrier protein] + a malonyl-[acp]  (intracellular)
   Genes: MetaCyc_GI5B_1215_MONOMER or MetaCyc_GI5B_2437_MONOMER or MetaCyc_GI5B_235_MONOMER or MetaCyc_GI5B_930_MONOMER or MetaCyc_GI5B_2414_MONOMER

285. MNXR37931_i
   a cis-Δ3-decenoyl-[acp] + a malonyl-[acp] ⇌ a 3-oxo-cis-Δ5-dodecenoyl-[acp] + CO(2) + holo-[acyl-carrier protein]  (intracellular)

286. MNXR63775_i, EC 3.1.2.14
   H2O + a stearoyl-[acp] ⇌ H(+) + stearate + holo-[acyl-carrier protein]  (intracellular)

287. acyl-ACP:sn-glycerol-3-phosphate 1-O-acyltransferase, EC 2.3.1.15
   sn-glycerol 3-phosphate(2-) + acyl-[acyl-carrier protein] ⇌ 1-acyl-sn-glycerol 3-phosphate + holo-[acyl-carrier protein]  (intracellular)
   Genes: MetaCyc_GI5B_2072_MONOMER

288. MNXR37894_i, EC 2.3.1.-
   1-acyl-sn-glycerol 3-phosphate + phosphate ⇌ acyl monophosphate + sn-glycerol 3-phosphate(2-)  (intracellular)
   Genes: MetaCyc_GI5B_550_MONOMER

289. Acyl phosphate phosphohydrolase, EC 3.6.1.7
   H(+) + fatty acid anion + phosphate ⇌ acyl monophosphate + H2O  (intracellular)
   Genes: MetaCyc_GI5B_1228_MONOMER

290. MNXR63780_i
   phosphate + acyl-[acyl-carrier protein] ⇌ acyl monophosphate + holo-[acyl-carrier protein]  (intracellular)

291. MNXR37888_i, EC 3.1.2.14
   H2O + a palmitoleoyl-[acp] ⇌ H(+) + holo-[acyl-carrier protein] + palmitoleate  (intracellular)

292. MNXR38093_i, EC 2.3.1.191
   H(+) + UDP-2,3-bis(3-hydroxytetradecanoyl)-D-glucosamine(2-) + holo-[acyl-carrier protein] ⇌ UDP-3-O-[(3R)-3-hydroxytetradecanoyl]-D-glucosamine(1-) + an (3R)-3-hydroxymyristoyl-[acp]  (intracellular)
   Genes: MetaCyc_GI5B_1806_MONOMER

293. MNXR37790_i
   a 3-oxo-petroslinoyl-[acp] + CO(2) + holo-[acyl-carrier protein] ⇌ a Δ4-hexadecenoyl-[acp] + a malonyl-[acp]  (intracellular)

294. MNXR62388_i, EC 2.3.1.180
   a 3-oxo-glutaryl-[acp] methyl ester + CoA + CO(2) ⇌ a malonyl-[acp] + malonyl-CoA methyl ester  (intracellular)

295. MNXR36778_i, EC 2.3.1.179
   a 3-oxo-cis-vaccenoyl-[acp] + CO(2) + holo-[acyl-carrier protein] ⇌ a palmitoleoyl-[acp] + a malonyl-[acp]  (intracellular)

296. MNXR20971_i, EC 1.3.1.10
   H(+) + a trans-Δ3-cis-Δ9-hexadecenoyl-[acp] + NADPH ⇌ NADP(+) + a palmitoleoyl-[acp]  (intracellular)

297. MNXR23894_i
   H(+) + a cis-vaccen-2-enoyl-[acp] + NADPH ⇌ a cis-vaccenoyl-[acp] + NADP(+)  (intracellular)

298. MNXR37890_i, EC 3.1.2.14
   H(+) + cis-vaccenate + holo-[acyl-carrier protein] ⇌ a cis-vaccenoyl-[acp] + H2O  (intracellular)

299. MNXR37828_i, EC 1.14.13.-
   3 H(+) + NADP(+) + divinyl protochlorophyllide a ⇌ NADPH + 131-oxo-magnesium-protoporphyrin IX 13-monomethyl ester  (intracellular)
   Genes: MetaCyc_GI5B_4278_MONOMER

300. MNXR37827_i, EC 1.14.13.-
   3 H(+) + NADP(+) + 131-oxo-magnesium-protoporphyrin IX 13-monomethyl ester ⇌ NADPH + 131-hydroxy-magnesium-protoporphyrin IX 13-monomethyl ester  (intracellular)
   Genes: MetaCyc_GI5B_4278_MONOMER

301. MNXR52397_i, EC 1.14.13.-
   H2O + NADPH + magnesium-protoporphyrin IX 13-monomethyl ester ⇌ 3 H(+) + NADP(+) + 131-hydroxy-magnesium-protoporphyrin IX 13-monomethyl ester  (intracellular)
   Genes: MetaCyc_GI5B_4278_MONOMER

302. MNXR62624_i, EC 1.1.1.36
   H(+) + β-ketovaleryl-CoA + NADPH ⇌ (R)-3-hydroxyvaleryl-CoA + NADP(+)  (intracellular)
   Genes: MetaCyc_GI5B_1661_MONOMER

303. MNXR62894_i, EC 1.1.1.36
   H(+) + 3-oxo-fatty acyl-CoA(4-) + NADPH ⇌ NADP(+) + a (3R)-3-hydroxyacyl-CoA  (intracellular)
   Genes: MetaCyc_GI5B_1661_MONOMER

304. MNXR22956_i, EC 4.2.1.17
   a cis-2-enoyl-CoA + H2O ⇌ a (3R)-3-hydroxyacyl-CoA  (intracellular)
   Genes: MetaCyc_GI5B_2160_MONOMER or MetaCyc_GI5B_4090_MONOMER or MetaCyc_GI5B_96_MONOMER or MetaCyc_GI5B_182_MONOMER or MetaCyc_GI5B_384_MONOMER or MetaCyc_GI5B_395_MONOMER or MetaCyc_GI5B_396_MONOMER or MetaCyc_GI5B_575_MONOMER or MetaCyc_GI5B_2417_MONOMER or MetaCyc_GI5B_3395_MONOMER

305. MNXR22911_i, EC 4.2.1.119
   H2O + a trans-2-enoyl-CoA ⇌ a (3R)-3-hydroxyacyl-CoA  (intracellular)
   Genes: MetaCyc_GI5B_2160_MONOMER or MetaCyc_GI5B_4090_MONOMER

306. MNXR63284_i, EC 1.1.1.36
   H(+) + NADPH + acetoacetyl-CoA ⇌ (R)-3-hydroxybutanoyl-CoA(4-) + NADP(+)  (intracellular)
   Genes: MetaCyc_GI5B_1660_MONOMER

307. methane,NADPH:oxygen oxidoreductase (hydroxylating), EC 1.14.13.25, 1.14.18.3
   H(+) + dioxygen + NADPH + methane ⇌ methanol + H2O + NADP(+)  (intracellular)
   Genes: MetaCyc_GI5B_3874_MONOMER or MetaCyc_GI5B_3894_MONOMER

308. MNXR62022_i, EC 3.1.1.61
   methanol + peptidyl-glutamate ⇌ a protein-L-glutamate--O5-methyl-ester + H2O  (intracellular)
   Genes: MetaCyc_GI5B_756_MONOMER or MetaCyc_GI5B_1191_MONOMER

309. MNXR62989_i, EC 1.1.1.100
   H(+) + NADPH + 3-oxo-docosapentaenoyl-CoA ⇌ NADP(+) + 3-hydroxy-docosapentaenoyl-CoA  (intracellular)
   Genes: MetaCyc_GI5B_1660_MONOMER or MetaCyc_GI5B_2075_MONOMER or MetaCyc_GI5B_4267_MONOMER

310. MNXR23861_i, EC 1.1.1.100
   H(+) + NADPH + an acetoacetyl-[acp] ⇌ NADP(+) + a (R)-3-hydroxybutanoyl-[acp]  (intracellular)
   Genes: MetaCyc_GI5B_235_MONOMER or MetaCyc_GI5B_930_MONOMER or MetaCyc_GI5B_1660_MONOMER or MetaCyc_GI5B_2075_MONOMER or MetaCyc_GI5B_2414_MONOMER or MetaCyc_GI5B_4267_MONOMER

311. MNXR20006_i, EC 4.2.1.59
   H2O + a crotonyl-[acp] ⇌ a (R)-3-hydroxybutanoyl-[acp]  (intracellular)
   Genes: MetaCyc_GI5B_235_MONOMER or MetaCyc_GI5B_930_MONOMER or MetaCyc_GI5B_2414_MONOMER

312. RXN-14023
   glycolaldehyde + H(+) + NADPH ⇌ ethylene glycol + NADP(+)  (intracellular)
   Genes: MetaCyc_GI5B_694_MONOMER or MetaCyc_GI5B_1043_MONOMER or MetaCyc_GI5B_2130_MONOMER or MetaCyc_GI5B_2845_MONOMER or MetaCyc_GI5B_3865_MONOMER or MetaCyc_GI5B_3884_MONOMER

313. MNXR62516_i, EC 1.2.1.-
   H(+) + H(+) + apo-4'-lycopenoate + NADPH ⇌ apo-4'-lycopenal + H2O + NADP(+)  (intracellular)
   Genes: MetaCyc_GI5B_694_MONOMER or MetaCyc_GI5B_1043_MONOMER or MetaCyc_GI5B_2130_MONOMER or MetaCyc_GI5B_2845_MONOMER or MetaCyc_GI5B_3865_MONOMER or MetaCyc_GI5B_3884_MONOMER

314. MNXR62733_i, EC 1.1.1.100
   H(+) + NADPH + 3-oxo-eicosatrienoyl-CoA ⇌ NADP(+) + 3-hydroxy-eicosatrienoyl-CoA  (intracellular)
   Genes: MetaCyc_GI5B_1660_MONOMER or MetaCyc_GI5B_2075_MONOMER or MetaCyc_GI5B_4267_MONOMER

315. MNXR20969_i, EC 1.1.1.100
   H(+) + a 3-oxo-cis-Δ9-hexadecenoyl-[acp] + NADPH ⇌ a 3R-hydroxy cis Δ9-hexadecenoyl-[acp] + NADP(+)  (intracellular)
   Genes: MetaCyc_GI5B_1660_MONOMER or MetaCyc_GI5B_2075_MONOMER or MetaCyc_GI5B_4267_MONOMER

316. MNXR20970_i, EC 4.2.1.59
   a 3R-hydroxy cis Δ9-hexadecenoyl-[acp] ⇌ a trans-Δ3-cis-Δ9-hexadecenoyl-[acp] + H2O  (intracellular)

317. MNXR62742_i, EC 1.1.1.100
   H(+) + NADPH + a 3-oxo-docosapentaenoyl [acp] ⇌ NADP(+) + 3R-hydroxy-docosapentaenoyl [acp]  (intracellular)
   Genes: MetaCyc_GI5B_235_MONOMER or MetaCyc_GI5B_930_MONOMER or MetaCyc_GI5B_1660_MONOMER or MetaCyc_GI5B_2075_MONOMER or MetaCyc_GI5B_2414_MONOMER or MetaCyc_GI5B_4267_MONOMER

318. aldehyde:NADP+ oxidoreductase, EC 1.2.1.4, 1.2.1.5
   H2O + aldehyde + NADP(+) ⇌ 2 H(+) + NADPH + fatty acid anion  (intracellular)
   Genes: MetaCyc_GI5B_694_MONOMER or MetaCyc_GI5B_1043_MONOMER or MetaCyc_GI5B_2130_MONOMER or MetaCyc_GI5B_2845_MONOMER or MetaCyc_GI5B_3865_MONOMER or MetaCyc_GI5B_3884_MONOMER

319. Monocarboxylic acid amide amidohydrolase, EC 3.5.1.4
   H2O + monocarboxylic acid amide ⇌ H(+) + NH4(+) + fatty acid anion  (intracellular)
   Genes: MetaCyc_GI5B_1411_MONOMER or MetaCyc_GI5B_81_MONOMER

320. Carboxylic-ester hydrolase, EC 3.1.1.1
   H(+) + fatty acid anion + a primary alcohol ⇌ carboxylic ester + H2O  (intracellular)
   Genes: MetaCyc_GI5B_2121_MONOMER or MetaCyc_GI5B_2190_MONOMER or MetaCyc_GI5B_3332_MONOMER

321. MNXR61847_i, EC 2.8.3.8
   acetate + a 2,3,4-saturated fatty acyl CoA ⇌ acetyl-CoA(4-) + fatty acid anion  (intracellular)
   Genes: MetaCyc_GI5B_1056_MONOMER

322. MNXR63875_i, EC 6.4.1.2
   a biotinylated [BCCP dimer] + malonyl-CoA ⇌ a carboxylated-biotinylated [BCCP dimer] + acetyl-CoA(4-)  (intracellular)
   Genes: MetaCyc_GI5B_906_MONOMER or MetaCyc_GI5B_877_MONOMER

323. MNXR21332_i, EC 2.3.1.16
   CoA + 4-hydroxybenzoyl-acetyl-CoA ⇌ acetyl-CoA(4-) + 4-hydroxybenzoyl-CoA(4-)  (intracellular)
   Genes: MetaCyc_GI5B_104_MONOMER or MetaCyc_GI5B_388_MONOMER or MetaCyc_GI5B_2415_MONOMER or MetaCyc_GI5B_3095_MONOMER or MetaCyc_GI5B_1596_MONOMER

324. MNXR22346_i, EC 3.1.2.-
   H2O + 3-[(3aS,4S,5R,7aS)-5-hydroxy-7a-methyl-1-oxo-octahydro-1H-inden-4-yl]-3-oxopropanoyl-CoA ⇌ H(+) + 3-[(3aS,4S,5R,7aS)-5-hydroxy-7a-methyl-1-oxo-octahydro-1H-indene-4-carboxylate + acetyl-CoA(4-)  (intracellular)

325. MNXR24111_i, EC 2.3.1.12
   CoA + a [pyruvate dehydrogenase E2 protein] N6-S-acetyldihydrolipoyl-L-lysine ⇌ a [pyruvate dehydrogenase E2 protein] N6-dihydrolipoyl-L-lysine + acetyl-CoA(4-)  (intracellular)
   Genes: MetaCyc_GI5B_455_MONOMER or MetaCyc_GI5B_456_MONOMER

326. MNXR24110_i, EC 1.8.1.4
   H(+) + NADH(2-) + a [pyruvate dehydrogenase E2 protein] N6-lipoyl-L-lysine ⇌ a [pyruvate dehydrogenase E2 protein] N6-dihydrolipoyl-L-lysine + NAD(+)  (intracellular)
   Genes: MetaCyc_GI5B_456_MONOMER or MetaCyc_GI5B_454_MONOMER or MetaCyc_GI5B_2928_MONOMER

327. Dihydrolipoamide:NAD+ oxidoreductase, EC 1.8.1.4
   H(+) + NADH(2-) + lipoamide ⇌ (R)-dihydrolipoamide + NAD(+)  (intracellular)
   Genes: MetaCyc_GI5B_454_MONOMER or MetaCyc_GI5B_2928_MONOMER

328. MNXR26379_i, EC 1.17.1.4
   2 H(+) + NADH(2-) + urate ⇌ 9H-xanthine + H2O + NAD(+)  (intracellular)
   Genes: MetaCyc_GI5B_1950_MONOMER

329. MNXR22918_i, EC 1.8.1.4
   H(+) + NADH(2-) + an [apo BCAA dehydrogenase E2 protein] N6-lipoyl-L-lysine ⇌ an [apo BCAA dehydrogenase E2 protein] N6-dihydrolipoyl-L-lysine + NAD(+)  (intracellular)
   Genes: MetaCyc_GI5B_454_MONOMER or MetaCyc_GI5B_2928_MONOMER

330. MNXR19382_i, EC 2.3.1.168
   isobutyryl-CoA + an [apo BCAA dehydrogenase E2 protein] N6-dihydrolipoyl-L-lysine ⇌ an [apo BCAA dehydrogenase E2 protein] N6-S-[2-methylpropanoyl]dihydrolipoyl-L-lysine + CoA  (intracellular)

331. MNXR61463_i, EC 1.2.4.4
   H(+) + 3-methyl-2-oxobutanoate + an [apo BCAA dehydrogenase E2 protein] N6-lipoyl-L-lysine ⇌ an [apo BCAA dehydrogenase E2 protein] N6-S-[2-methylpropanoyl]dihydrolipoyl-L-lysine + CO(2)  (intracellular)

332. R03758, EC 1.1.1.103
   2 H(+) + L-2-amino-3-oxobutanoate ⇌ ammonioacetone + CO(2)  (intracellular)

333. MNXR24112_i, EC 1.2.4.1
   H(+) + pyruvate + a [pyruvate dehydrogenase E2 protein] N6-lipoyl-L-lysine ⇌ CO(2) + a [pyruvate dehydrogenase E2 protein] N6-S-acetyldihydrolipoyl-L-lysine  (intracellular)
   Genes: MetaCyc_GI5B_456_MONOMER

334. MNXR62612_i
   Thiamine diphosphate + a [pyruvate dehydrogenase E2 protein] N6-S-acetyldihydrolipoyl-L-lysine ⇌ a [pyruvate dehydrogenase E2 protein] N6-lipoyl-L-lysine + 2-Hydroxyethyl-ThPP  (intracellular)
   Genes: MetaCyc_GI5B_456_MONOMER

335. 2-Acetolactate pyruvate-lyase (carboxylating), EC 2.2.1.6
   pyruvate + 2-Hydroxyethyl-ThPP ⇌ H(+) + 2-acetyllactate + Thiamine diphosphate  (intracellular)
   Genes: Daro_1619 or Daro_1620 or Daro_3074 or Daro_3075

336. MNXR63289_i
   H(+) + 2-acetyllactate + an oxidized electron acceptor ⇌ CO(2) + butane-2,3-dione + AH2  (intracellular)

337. D-amino-acid:(acceptor) oxidoreductase (deaminating), EC 1.4.99.1
   H2O + a D-amino acid + an oxidized electron acceptor ⇌ H(+) + NH4(+) + AH2 + a 2-oxocarboxylate  (intracellular)
   Genes: MetaCyc_GI5B_3920_MONOMER

338. MNXR57578_i, EC 4.1.99.19
   2 H(+) + 2-iminoacetate + 5'-deoxyadenosine + L-methionine zwitterion + 4-methylphenol + an oxidized electron acceptor ⇌ S-adenosyl-L-methionine + AH2 + L-tyrosine zwitterion  (intracellular)

339. MNXR62055_i, EC 1.14.-.-
   H2O + 3-demethylubiquinol-8 + an oxidized electron acceptor ⇌ 5-methoxy-2-methyl-3-octaprenylhydroquinone + AH2 + dioxygen  (intracellular)
   Genes: MetaCyc_GI5B_3739_MONOMER

340. MNXR36762_i, EC 2.1.1.201
   H(+) + 5-methoxy-2-methyl-3-octaprenylhydroquinone + S-adenosyl-L-homocysteine ⇌ S-adenosyl-L-methionine + 6-methoxy-2-octaprenylhydroquinone  (intracellular)
   Genes: MetaCyc_GI5B_4196_MONOMER

341. MNXR37815_i, EC 2.1.1.151
   H(+) + S-adenosyl-L-homocysteine + cobalt-precorrin-3 ⇌ S-adenosyl-L-methionine + cobalt-precorrin-2  (intracellular)
   Genes: MetaCyc_GI5B_1740_MONOMER

342. MNXR63613_i, EC 4.99.1.3
   4 H(+) + cobalt-precorrin-2 ⇌ precorrin-2(7-) + Co(2+)  (intracellular)

343. MNXR6043_i, EC 2.1.1.107
   S-adenosyl-L-homocysteine + precorrin-2(7-) ⇌ S-adenosyl-L-methionine + precorrin-1(8-)  (intracellular)
   Genes: MetaCyc_GI5B_2068_MONOMER or MetaCyc_GI5B_3349_MONOMER

344. S-adenosyl-L-methionine:uroporphyrinogen-III C-methyltransferase, EC 2.1.1.107
   H(+) + S-adenosyl-L-homocysteine + precorrin-1(8-) ⇌ S-adenosyl-L-methionine + uroporphyrinogen III(8-)  (intracellular)
   Genes: MetaCyc_GI5B_3349_MONOMER

345. MNXR32316_i, EC 2.1.1.152
   H(+) + S-adenosyl-L-homocysteine + acetate + precorrin-6A ⇌ precorrin-5(8-) + S-adenosyl-L-methionine + H2O  (intracellular)

346. MNXR5286_i, EC 2.1.1.107
   H(+) + 2 S-adenosyl-L-homocysteine + precorrin-2(7-) ⇌ 2 S-adenosyl-L-methionine + uroporphyrinogen III(8-)  (intracellular)
   Genes: MetaCyc_GI5B_3349_MONOMER

347. S-Adenosyl-L-methionine:unsaturated-phospholipid methyltransferase (cyclizing), EC 2.1.1.79
   H(+) + S-adenosyl-L-homocysteine + a phospholipid cyclopropane fatty acid ⇌ a phospholipid olefinic fatty acid + S-adenosyl-L-methionine  (intracellular)
   Genes: MetaCyc_GI5B_507_MONOMER

348. MNXR57577_i, EC 4.1.99.17
   3 H(+) + 5'-deoxyadenosine + formate + L-methionine zwitterion + 4-amino-2-methyl-5-phosphonatomethylpyrimidine(2-) + carbon monoxide ⇌ S-adenosyl-L-methionine + 5-amino-1-(5-phosphonato-D-ribosyl)imidazol-3-ium  (intracellular)
   Genes: MetaCyc_GI5B_3999_MONOMER

349. MNXR62389_i, EC 2.1.1.197
   S-adenosyl-L-homocysteine + malonyl-CoA methyl ester ⇌ S-adenosyl-L-methionine + malonyl-CoA  (intracellular)

350. MNXR62018_i, EC 4.1.1.9
   H(+) + malonyl-CoA ⇌ CO(2) + acetyl-CoA(4-)  (intracellular)
   Genes: MetaCyc_GI5B_1828_MONOMER

351. MNXR62625_i, EC 2.3.1.9
   CoA + β-ketovaleryl-CoA ⇌ acetyl-CoA(4-) + propanoyl-CoA  (intracellular)
   Genes: MetaCyc_GI5B_1601_MONOMER

352. MNXR62028_i, EC 2.3.1.9
   CoA + 2-methylacetoacetyl-CoA(4-) ⇌ acetyl-CoA(4-) + propanoyl-CoA  (intracellular)
   Genes: MetaCyc_GI5B_1601_MONOMER

353. MNXR61851_i, EC 2.3.1.9
   CoA + acetoacetyl-CoA ⇌ 2 acetyl-CoA(4-)  (intracellular)
   Genes: MetaCyc_GI5B_104_MONOMER or MetaCyc_GI5B_388_MONOMER or MetaCyc_GI5B_2415_MONOMER or MetaCyc_GI5B_3095_MONOMER or MetaCyc_GI5B_1601_MONOMER

354. MNXR62627_i, EC 2.3.1.16
   CoA + 3-oxohexanoyl-CoA ⇌ acetyl-CoA(4-) + butanoyl-CoA  (intracellular)
   Genes: MetaCyc_GI5B_3095_MONOMER or MetaCyc_GI5B_1596_MONOMER

355. MNXR22325_i, EC 2.3.1.16
   CoA + 3,22-dioxochol-4-en-24-oyl-CoA ⇌ acetyl-CoA(4-) + 3-oxo-23,24-bisnorchol-4-en-22-oyl-CoA  (intracellular)
   Genes: MetaCyc_GI5B_3095_MONOMER or MetaCyc_GI5B_1596_MONOMER

356. MNXR61995_i, EC 2.3.1.16
   CoA + 3-oxo-fatty acyl-CoA(4-) ⇌ acetyl-CoA(4-) + a 2,3,4-saturated fatty acyl CoA  (intracellular)
   Genes: MetaCyc_GI5B_3095_MONOMER or MetaCyc_GI5B_1596_MONOMER

357. MNXR61858_i, EC 6.2.1.3
   diphosphate(3-) + AMP + a 2,3,4-saturated fatty acyl CoA ⇌ CoA + ATP + a 2,3,4-saturated fatty acid  (intracellular)
   Genes: MetaCyc_GI5B_1604_MONOMER

358. MNXR63113_i, EC 2.3.1.16
   CoA + 3-oxodecanoyl-CoA ⇌ acetyl-CoA(4-) + octanoyl-CoA(4-)  (intracellular)
   Genes: MetaCyc_GI5B_3095_MONOMER

359. MNXR22522_i
   2 H2O + acetyl-CoA(4-) ⇌ 5 H(+) + CoA + glyoxylate  (intracellular)

360. MNXR3074_i, EC 4.1.3.1
   D-threo-isocitrate(3-) ⇌ succinate(2-) + glyoxylate  (intracellular)
   Genes: MetaCyc_GI5B_3171_MONOMER

361. MNXR62931_i, EC 1.4.3.19
   H(+) + 2-iminoacetate + H2O ⇌ NH4(+) + glyoxylate  (intracellular)

362. Cystathionine L-homocysteine-lyase (deaminating), EC 4.4.1.8
   H2O + cystathionine ⇌ homocysteine zwitterion + NH4(+) + pyruvate  (intracellular)
   Genes: Daro_4129

363. MNXR37222_i, EC 2.5.1.61
   4 H(+) + H2O + 4 porphobilinogen(1-) ⇌ 4 H(+) + 4 NH4(+) + hydroxymethylbilane  (intracellular)
   Genes: MetaCyc_GI5B_3750_MONOMER

364. MNXR32575_i, EC 4.2.1.75
   H2O + uroporphyrinogen III(8-) ⇌ hydroxymethylbilane  (intracellular)
   Genes: MetaCyc_GI5B_3749_MONOMER

365. MNXR1241_i
   H(+) + H2O + sulfoethylcysteine ⇌ H(+) + NH4(+) + pyruvate + coenzyme M  (intracellular)

366. MNXR61471_i, EC 1.7.2.2
   7 H(+) + nitrite + 6 a reduced c-type cytochrome ⇌ NH4(+) + 2 H2O + 6 ferricytochrome c  (intracellular)

367. MNXR61915_i, EC 1.11.1.5
   2 H2O + 2 ferricytochrome c ⇌ 2 a reduced c-type cytochrome + hydrogen peroxide  (intracellular)
   Genes: MetaCyc_GI5B_549_MONOMER

368. MNXR61914_i, EC 1.9.3.1
   2 H2O + 4 ferricytochrome c ⇌ 4 a reduced c-type cytochrome + dioxygen  (intracellular)
   Genes: MetaCyc_GI5B_737_MONOMER or MetaCyc_GI5B_738_MONOMER or MetaCyc_GI5B_740_MONOMER or MetaCyc_GI5B_1518_MONOMER or MetaCyc_GI5B_1521_MONOMER or MetaCyc_GI5B_3264_MONOMER

369. MNXR20883_i, EC 1.13.11.8
   H(+) + 6-chloro-2-hydroxy-4-carboxymuconate-6-semialdehyde ⇌ dioxygen + 5-chloroprotocatechuate  (intracellular)
   Genes: MetaCyc_GI5B_3321_MONOMER

370. RXN-13991
   a 7,8-dihydroxy-long-chain acyl-[acp]: + dioxygen + a reduced flavodoxin ⇌ 7-oxoheptanoyl-[acyl-carrier-protein]: + an n-alkanal + 2 H2O + an oxidized flavodoxin  (intracellular)

371. RXN-13834
   acyl-[acyl-carrier protein] + 2 a reduced flavodoxin + 3 dioxygen ⇌ a pimelyl-[acp] + an n-alkanal + 2 an oxidized flavodoxin + 3 H2O + H(+)  (intracellular)

372. RXN-13837
   7-oxoheptanoyl-[acyl-carrier-protein]: + an oxidized flavodoxin + H2O ⇌ a pimelyl-[acp] + a reduced flavodoxin + H(+)  (intracellular)

373. RXN-13836
   a 7-hydroxy-long-chain acyl-[acp]: + a reduced flavodoxin + dioxygen ⇌ a 7,8-dihydroxy-long-chain acyl-[acp]: + an oxidized flavodoxin + H2O  (intracellular)

374. RXN-13835
   acyl-[acyl-carrier protein] + a reduced flavodoxin + dioxygen ⇌ a 7-hydroxy-long-chain acyl-[acp]: + an oxidized flavodoxin + H2O  (intracellular)

375. MNXR24366_i
   H2O + dGTP(3-) + an oxidized flavodoxin ⇌ a reduced flavodoxin + GTP  (intracellular)

376. MNXR24365_i
   H2O + dATP + an oxidized flavodoxin ⇌ ATP + a reduced flavodoxin  (intracellular)

377. MNXR24363_i
   H2O + dCTP(3-) + an oxidized flavodoxin ⇌ a reduced flavodoxin + CTP(3-)  (intracellular)

378. MNXR24364_i
   H2O + an oxidized flavodoxin + dUTP(3-) ⇌ UTP (3-) + a reduced flavodoxin  (intracellular)

379. MNXR24870_i, EC 2.7.7.59
   diphosphate(3-) + a uridylylated PII protein ⇌ a PII protein + UTP (3-)  (intracellular)
   Genes: MetaCyc_GI5B_1793_MONOMER

380. MNXR63849_i, EC 2.7.7.43
   H(+) + diphosphate(3-) + CMP-N-acetyl-beta-neuraminate ⇌ CTP(3-) + N-acetylneuraminate  (intracellular)

381. MNXR62044_i, EC 2.5.1.56
   H2O + N-acetyl-alpha-D-mannosamine + phosphoenolpyruvate ⇌ phosphate + N-acetylneuraminate  (intracellular)
   Genes: MetaCyc_GI5B_1291_MONOMER

382. MNXR19333_i, EC 1.13.12.16
   nitroethane + dioxygen ⇌ nitrite + acetaldehyde + MNXM9214_i  (intracellular)
   Genes: MetaCyc_GI5B_1605_MONOMER or MetaCyc_GI5B_2944_MONOMER or MetaCyc_GI5B_3316_MONOMER

383. MNXR9226_i, EC 3.7.1.12
   H2O + cobalt-precorrin-5A ⇌ H(+) + cobalt-precorrin-5B + acetaldehyde  (intracellular)
   Genes: MetaCyc_GI5B_1738_MONOMER or MetaCyc_GI5B_1739_MONOMER

384. MNXR9218_i, EC 2.1.1.195
   2 H(+) + S-adenosyl-L-homocysteine + cobalt-precorrin-6A ⇌ S-adenosyl-L-methionine + cobalt-precorrin-5B  (intracellular)
   Genes: MetaCyc_GI5B_1742_MONOMER

385. MNXR57397_i, EC 2.1.1.187
   H(+) + N1-methylguanine745 in 23S rRNA + S-adenosyl-L-homocysteine ⇌ guanine745 in 23S rRNA + S-adenosyl-L-methionine  (intracellular)
   Genes: MetaCyc_GI5B_3251_MONOMER

386. MNXR64212_i, EC 2.1.1.35
   H(+) + S-adenosyl-L-homocysteine + a tRNA containing 5-methyluridine54 ⇌ S-adenosyl-L-methionine + a tRNA uridine54  (intracellular)
   Genes: MetaCyc_GI5B_1880_MONOMER

387. MNXR49698_i, EC 2.1.1.-
   S-adenosyl-L-homocysteine + a methylated methyl acceptor ⇌ S-adenosyl-L-methionine + a demethylated methyl acceptor  (intracellular)

388. MNXR37817_i, EC 2.1.1.133
   S-adenosyl-L-homocysteine + cobalt-precorrin-5A ⇌ S-adenosyl-L-methionine + cobalt-precorrin-4  (intracellular)
   Genes: MetaCyc_GI5B_1745_MONOMER

389. MNXR37816_i, EC 2.1.1.131
   H(+) + S-adenosyl-L-methionine + cobalt-precorrin-3 ⇌ S-adenosyl-L-homocysteine + cobalt-precorrin-4  (intracellular)
   Genes: MetaCyc_GI5B_1737_MONOMER

390. RXN-13826
   precorrin-7: C44H52N4O14 + S-adenosyl-L-methionine ⇌ precorrin-8X(7-) + S-adenosyl-L-homocysteine + 2 H(+)  (intracellular)
   Genes: MetaCyc_GI5B_1741_MONOMER

391. RXN-13824
   precorrin-6B + S-adenosyl-L-methionine ⇌ precorrin-7: C44H52N4O14 + S-adenosyl-L-homocysteine + CO(2) + 3 H(+)  (intracellular)
   Genes: MetaCyc_GI5B_1741_MONOMER

392. MNXR4115_i, EC 2.1.1.130
   H(+) + precorrin-3A(7-) + S-adenosyl-L-homocysteine ⇌ S-adenosyl-L-methionine + precorrin-2(7-)  (intracellular)
   Genes: MetaCyc_GI5B_1740_MONOMER

393. MNXR36765_i, EC 2.1.1.131
   2 H(+) + precorrin-4(8-) + S-adenosyl-L-homocysteine ⇌ S-adenosyl-L-methionine + precorrin-3B  (intracellular)
   Genes: MetaCyc_GI5B_1737_MONOMER

394. MNXR24277_i
   S-adenosyl-L-homocysteine + a methylated ribosomal protein L11 ⇌ S-adenosyl-L-methionine + a non-methylated ribosomal protein L11  (intracellular)
   Genes: MetaCyc_GI5B_4015_MONOMER

395. MNXR19361_i, EC 2.1.1.77
   H(+) + S-adenosyl-L-homocysteine + a protein L-β-isoaspartate α-methyl ester ⇌ S-adenosyl-L-methionine + a [protein]-L-β-isoaspartate  (intracellular)
   Genes: MetaCyc_GI5B_2589_MONOMER or MetaCyc_GI5B_4002_MONOMER

396. MNXR56999_i, EC 2.1.1.34
   H(+) + a 2'-O-methylguanosine18 in tRNA + S-adenosyl-L-homocysteine ⇌ S-adenosyl-L-methionine + a guanosine18 in tRNA  (intracellular)
   Genes: MetaCyc_GI5B_1811_MONOMER or MetaCyc_GI5B_3189_MONOMER

397. MNXR57540_i, EC 2.1.1.228
   H(+) + S-adenosyl-L-homocysteine + N1-methylguanine37 in tRNA ⇌ guanine37 in tRNA + S-adenosyl-L-methionine  (intracellular)
   Genes: MetaCyc_GI5B_3137_MONOMER

398. MNXR23725_i, EC 2.1.1.64
   H(+) + S-adenosyl-L-homocysteine + ubiquinol-10 ⇌ S-adenosyl-L-methionine + 3-demethylubiquinol-10  (intracellular)
   Genes: MetaCyc_GI5B_1270_MONOMER

399. MNXR1632_i, EC 2.1.1.64
   H(+) + S-adenosyl-L-homocysteine + ubiquinol-8 ⇌ S-adenosyl-L-methionine + 3-demethylubiquinol-8  (intracellular)
   Genes: MetaCyc_GI5B_1270_MONOMER

400. MNXR23718_i, EC 2.1.1.64
   H(+) + ubiquinol-7 + S-adenosyl-L-homocysteine ⇌ S-adenosyl-L-methionine + 3-demethylubiquinol-7  (intracellular)

401. MNXR35271_i, EC 2.1.1.64
   H(+) + S-adenosyl-L-homocysteine + ubiquinol-9 ⇌ S-adenosyl-L-methionine + 3-demethylubiquinol-9  (intracellular)

402. MNXR13760_i, EC 2.1.1.64
   H(+) + S-adenosyl-L-homocysteine + ubiquinol-6 ⇌ S-adenosyl-L-methionine + 3-demethylubiquinol-6  (intracellular)
   Genes: MetaCyc_GI5B_1270_MONOMER

403. malonate carboxy-lyase (biotin-independent/biotin-dependent), EC 4.1.1.88, 4.1.1.89
   H(+) + malonate(2-) ⇌ CO(2) + acetate  (intracellular)
   Genes: MetaCyc_GI5B_4094_MONOMER or MetaCyc_GI5B_4095_MONOMER or MetaCyc_GI5B_4096_MONOMER or MetaCyc_GI5B_4097_MONOMER or MetaCyc_GI5B_4098_MONOMER

404. O3-Acetyl-L-serine acetate-lyase (adding hydrogen sulfide), EC 2.5.1.47
   2 H(+) + acetate + L-selenocysteine zwitterion ⇌ H(+) + O-acetyl-L-serine zwitterion + hydrogen selenide  (intracellular)
   Genes: MetaCyc_GI5B_2922_MONOMER or MetaCyc_GI5B_1330_MONOMER or MetaCyc_GI5B_2200_MONOMER or MetaCyc_GI5B_4207_MONOMER

405. Cyanate aminohydrolase, EC 4.2.1.104
   H(+) + 2 CO(2) + NH4(+) ⇌ 3 H(+) + isocyanic acid + bicarbonate  (intracellular)
   Genes: MetaCyc_GI5B_1493_MONOMER

406. MNXR11510_i, EC 6.3.4.6
   2 H(+) + urea-1-carboxylate + ADP + phosphate ⇌ urea + CO(2) + H2O + ATP  (intracellular)
   Genes: MetaCyc_GI5B_80_MONOMER

407. MNXR3068_i, EC 1.1.1.286, 1.1.1.41
   D-threo-isocitrate(3-) + NAD(+) ⇌ NADH(2-) + CO(2) + 2-oxoglutarate  (intracellular)
   Genes: MetaCyc_GI5B_3193_MONOMER